indole-3-acetate biosynthesis VI (bacteria) in an organism or community that the file does not name
Subsystem of GCA_036503815.1 (dienerlab/2026_strain_course), a genome-scale metabolic model of an organism or community that the file does not name. It holds 9 reactions and 3 genes.

reaction | equation | compartment | EC | gene rule | PMID
L-Aspartate:2-oxoglutarate aminotransferase | 2-Oxoglutarate + L-Aspartate <-> L-Glutamate + Oxaloacetate | cytosol | 2.6.1.1, 2.6.1.57, 2.6.1.27 | AP027764_1_2898 or AP027764_1_4208 or AP027764_1_4494 | -
L-Tryptophan:2-oxoglutarate aminotransferase | 2-Oxoglutarate + L-Tryptophan <-> L-Glutamate + Indolepyruvate | cytosol | 2.6.1.1, 2.6.1.57, 2.6.1.27 | AP027764_1_2898 or AP027764_1_4208 or AP027764_1_4494 | -
L-Phenylalanine:2-oxoglutarate aminotransferase | 2-Oxoglutarate + L-Phenylalanine <-> L-Glutamate + Phenylpyruvate | cytosol | 2.6.1.1, 2.6.1.57, 2.6.1.27 | AP027764_1_2898 or AP027764_1_4208 or AP027764_1_4494 | -
L-Tyrosine:2-oxoglutarate aminotransferase | 2-Oxoglutarate + L-Tyrosine <-> L-Glutamate + p-hydroxyphenylpyruvate | cytosol | 2.6.1.1, 2.6.1.57, 2.6.1.27 | AP027764_1_2898 or AP027764_1_4208 or AP027764_1_4494 | -
L-Cysteine:2-oxoglutarate aminotransferase | 2-Oxoglutarate + L-Cysteine <-> L-Glutamate + Mercaptopyruvate | cytosol | 2.6.1.1, 2.6.1.57, 2.6.1.27 | AP027764_1_2898 or AP027764_1_4208 or AP027764_1_4494 | -
L-Cysteate:2-oxoglutarate aminotransferase | 2-Oxoglutarate + L-Cysteate <-> L-Glutamate + 3-Sulfopyruvate | cytosol | 2.6.1.1, 2.6.1.57, 2.6.1.27 | AP027764_1_2898 or AP027764_1_4208 or AP027764_1_4494 | -
3-Sulfino-L-alanine:2-oxoglutarate aminotransferase | 2-Oxoglutarate + 3-Sulfinoalanine <-> L-Glutamate + 3-Sulfinopyruvate | cytosol | 2.6.1.1, 2.6.1.57, 2.6.1.27 | AP027764_1_2898 or AP027764_1_4208 or AP027764_1_4494 | -
5-Hydroxy-L-tryptophan:2-oxoglutarate aminotransferase | 2-Oxoglutarate + 5-Hydroxy-L-tryptophan <-> L-Glutamate + 5-Hydroxyindolepyruvate | cytosol | 2.6.1.1, 2.6.1.57, 2.6.1.27 | AP027764_1_2898 or AP027764_1_4208 or AP027764_1_4494 | -
L-erythro-4-Hydroxyglutamate:2-oxoglutarate aminotransferase | 2-Oxoglutarate + (2S,4R)-2-amino-4-hydroxypentanedioate <-> L-Glutamate + (2R)-2-hydroxy-4-oxopentanedioate | cytosol | 2.6.1.1, 2.6.1.57, 2.6.1.27 | AP027764_1_2898 or AP027764_1_4208 or AP027764_1_4494 | -